One subsystem of AGORA2 Enterococcus faecalis R712, a genome-scale metabolic model of Enterococcus faecalis R712, version 2.01: 8 reactions and 15 genes.

reaction | equation | compartment | EC | gene rule | PMID
diaminohydroxyphosphoribosylaminopyrimidine deaminase | 2,5-Diamino-6-hydroxy-4-(5-phosphoribosylamino)-pyrimidine + H2O + H+ -> 5-Amino-6-(5-phosphoribosylamino)uracil + Ammonium | cytosol | 3.5.4.26 | WP_002367060.1 | -
Ferroxidase | 4 Fe2+ + 4 H+ + O2 -> 4 Fe3+ + 2 H2O | cytosol | 1.16.3.1 | HMPREF9377_RS18370 | -
GTP diphosphokinase | ATP + GTP -> AMP + Guanosine 3-diphosphate 5-triphosphate + H+ | cytosol | 2.7.6.5 | HMPREF9377_RS15930 or (WP_002368840.1 or HMPREF9377_RS12810 or WP_002381475.1 or WP_002369177.1) | -
5-Nucleotidase (dTMP) | H2O + NMN -> phosphate + N-Ribosylnicotinamide | cytosol | 3.1.3.35, 3.1.3.5, 3.1.3.89 | WP_002390746.1 or WP_002386325.1 or HMPREF9377_RS04430 | -
pyrimidine phosphatase | 5-Amino-6-(5-phosphoribitylamino)uracil + H2O -> 4-(1-D-Ribitylamino)-5-aminouracil + phosphate | cytosol | 3.1.3.- | 699186.3.407.peg | -
Riboflavin Kinase | ATP + Riboflavin -> ADP + FMN + H+ | cytosol | 2.7.1.26 | 699186.3.891_17_19.peg | -
FMN Adenylyltransferase | ATP + FMN + H+ -> FAD + Diphosphate | cytosol | 2.7.7.2 | 699186.3.891_17_19.peg | -
FMN reductase | FMN + H+ + NADH -> Reduced FMN + NAD+ | cytosol | 1.5.1.29 | WP_002369562.1 or WP_002357432.1 or WP_002363762.1 | -

Subsystem: Vitamin B2 metabolism